GLYCINE, SERINE, ALANINE AND THREONINE METABOLISM in an organism or community that the file does not name
Subsystem of reduced_model_S34 (LewisLabUCSD/iCHO3K), a genome-scale metabolic model of an organism or community that the file does not name. It holds 21 reactions and 23 genes.

1. 2-Aminoacrylate hydrolysis (2AMACHYD), EC 4.3.1.17
   h2o + 2-aminoacrylate => ammonium + pyruvate  (cytosol)
   Genes: Sds or Sdsl

2. L-Serine:pyruvate aminotransferase Glycine, serine and threonine metabolism EC:2.6.1.51 (r0160)
   pyruvate + l-serine => l-alanine + hydroxypyruvate  (cytosol)
   Genes: Agxt

3. Aldose reductase (ALR), EC 1.2.1.19, 1.2.1.23, 1.2.1.49
   h2o + NADP+ + methylglyoxal => 2 H+ + NADPH + pyruvate  (cytosol)
   Genes: Akr1b1

4. p-cumic alcohol:NAD+ oxidoreductase Glycine, serine and threonine metabolism EC:1.2.1.8 (BETALDHx)
   h2o + NAD+ + betaine aldehyde <=> 2 H+ + NADH + glycine betaine  (cytosol)
   Genes: Aldh7a1 or Aldh9a1

5. p-Cumic alcohol:NADP+ oxidoreductase Glycine, serine and threonine metabolism EC:1.2.1.8 (r0553)
   h2o + NADP+ + betaine aldehyde <=> 2 H+ + NADPH + glycine betaine  (cytosol)
   Genes: Aldh7a1

6. choline dehydrogenase (FAD acceptor), mitochondrial (CHOLD2m), EC 1.1.99.1
   FAD + choline c5h14no => FADH2 + betaine aldehyde  (mitochondrion)
   Genes: Chdh

7. betaine-aldehyde dehydrogenase, mitochondrial (BETALDHxm), EC 1.2.1.8
   h2o + NAD+ + betaine aldehyde => 2 H+ + NADH + glycine betaine  (mitochondrion)
   Genes: Aldh7a1

8. glycine hydroxymethyltransferase, reversible, mitochondrial (GHMT2rm), EC 2.1.2.1
   5,6,7,8-tetrahydrofolate + l-serine <=> glycine + h2o + 5,10-methylenetetrahydrofolate  (mitochondrion)
   Genes: Shmt2 or Shmt1

9. 5-aminolevulinate synthase (ALASm), EC 2.3.1.37
   glycine + H+ + succinyl-coa => CoA + co2 + 5-amino-4-oxopentanoate  (mitochondrion)
   Genes: Alas2 or Alas1

10. glycine-cleavage complex (lipoamide), mitochondrial (GCC2am), EC 1.4.4.2
   glycine + H+ + lipoamide c8h15nos2 <=> co2 + s aminomethyldihydrolipoamide c9h21n2os2  (mitochondrion)
   Genes: Gldc and (Gcsh or LOC100756550)

11. glycine-cleavage system (lipoamide) irreversible, mitochondrial (GCC2bim), EC 2.1.2.10
   s aminomethyldihydrolipoamide c9h21n2os2 + 5,6,7,8-tetrahydrofolate => ammonium + dihydrolipoamide c8h17nos2 + 5,10-methylenetetrahydrofolate  (mitochondrion)
   Genes: Amt and (Gcsh or LOC100756550)

12. dihydrolipoamide dehydrogenase (GCC2cm), EC 1.8.1, 1.8.1.4
   NAD+ + dihydrolipoamide c8h17nos2 <=> H+ + NADH + lipoamide c8h15nos2  (mitochondrion)
   Genes: Dld and (Gcsh or LOC100756550)

13. glycine-cleavage complex (lipoylprotein), mitochondrial (GCCam), EC 1.4.4.2
   glycine + H+ + lipoylprotein s2x <=> co2 + s aminomethyldihydrolipoylprotein ch6ns2x  (mitochondrion)
   Genes: Gldc and (Gcsh or LOC100756550)

14. glycine-cleavage complex (lipoylprotein) irreversible, mitochondrial (GCCbim), EC 2.1.2.10
   5,6,7,8-tetrahydrofolate + s aminomethyldihydrolipoylprotein ch6ns2x => ammonium + 5,10-methylenetetrahydrofolate + dihydrolipolprotein h2s2x  (mitochondrion)
   Genes: Amt and (Gcsh or LOC100756550)

15. glycine-cleavage complex (lipoylprotein), mitochondrial (GCCcm), EC 1.8.1.4
   NAD+ + dihydrolipolprotein h2s2x <=> H+ + NADH + lipoylprotein s2x  (mitochondrion)
   Genes: Dld or LOC100774281

16. Glycolate:Oxygen 2-Oxidoreductase (HMR_7703)
   o2 + glycolate c2h3o3 => hydrogen peroxide + glyoxylate  (cytosol)
   Genes: Hao1 or Hao2

17. phosphoglycerate dehydrogenase (PGCD), EC 1.1.1.95
   NAD+ + 3-phospho-d-glycerate => H+ + NADH + 3-phosphohydroxypyruvate  (cytosol)
   Genes: Phgdh

18. phosphoserine transaminase (PSERT), EC 2.6.1.52
   l-glutamate(1-) + 3-phosphohydroxypyruvate => 2-oxoglutarate + o-phospho-l-serine  (cytosol)
   Genes: Psat1

19. phosphoserine phosphatase (L-serine) (PSP_L), EC 3.1.3.3
   h2o + o-phospho-l-serine => phosphate + l-serine  (cytosol)
   Genes: Psph

20. L-threonine deaminase (THRD_L), EC 4.3.1.19
   l-threonine => ammonium + 2-oxobutanoate  (cytosol)
   Genes: Sds or Sdsl

21. serine-pyruvate aminotransferase (SPAm)
   pyruvate + l-serine => l-alanine + hydroxypyruvate  (mitochondrion)
   Genes: Agxt2

Genes: Sds, Sdsl, Alas2, Alas1, Akr1b1, Aldh7a1, Aldh9a1, Chdh, Gldc, Gcsh, LOC100756550, Amt, Dld, LOC100774281, Shmt2, Shmt1, Hao1, Hao2, Phgdh, Psat1, Psph, Agxt, Agxt2